Cofactor and Prosthetic Group Biosynthesis in an organism or community that the file does not name (part 1 of 2)
Subsystem of iECDH10B_1368 (pascalaldo/bigg_models_data), a genome-scale metabolic model of an organism or community that the file does not name. It holds 227 reactions and 178 genes.
The model file names no subsystems; reactions are grouped by the subsystem or pathway that their identifiers have in BiGG, VMH, KEGG or MetaCyc, so a group may be only a fragment of its pathway.

- apoprotein + CoA => acyl carrier protein + H+ + Adenosine 3',5'-bisphosphate in the cytosol. acyl-carrier protein synthase (EC 2.7.8.7), encoded by ECDH10B_3649 or acpS.
- chorismate + L-Glutamine => 4-amino-4-deoxychorismate + L-Glutamate in the cytosol. 4-amino-4-deoxychorismate synthase (EC 2.6.1.85), encoded by ECDH10B_3536 and pabB.
- 4-amino-4-deoxychorismate => 4-Aminobenzoate + H+ + Pyruvate in the cytosol. 4-aminobenzoate synthase (EC 4.1.3.38), encoded by ECDH10B_1168.
- 4-Aminobenzoate + 6-hydroxymethyl-dihydropterin pyrophosphate => Dihydropteroate + Diphosphate in the cytosol. dihydropteroate synthase (EC 2.5.1.15), encoded by ECDH10B_3351.
- ATP + Dihydropteroate + L-Glutamate => ADP + 7,8-Dihydrofolate + H+ + Phosphate in the cytosol. dihydrofolate synthase (EC 6.3.2.12, 6.3.2.17), encoded by ECDH10B_2477.
- 7,8-Dihydrofolate + H+ + NADPH <=> NADP+ + 5,6,7,8-Tetrahydrofolate in the cytosol. dihydrofolate reductase (EC 1.5.1.3), encoded by ECDH10B_1739 or ECDH10B_0049.
- Glyceraldehyde 3-phosphate + H+ + Pyruvate => CO2 + 1-deoxy-D-xylulose 5-phosphate in the cytosol. 1-deoxy-D-xylulose 5-phosphate synthase (EC 2.2.1.7), encoded by ECDH10B_0376.
- 1-deoxy-D-xylulose 5-phosphate + H+ + NADPH => 2-C-methyl-D-erythritol 4-phosphate + NADP+ in the cytosol. 1-deoxy-D-xylulose reductoisomerase (EC 1.1.1.267), encoded by ECDH10B_0153.
- 2-C-methyl-D-erythritol 4-phosphate + CTP + H+ => 4-(cytidine 5'-diphospho)-2-C-methyl-D-erythritol + Diphosphate in the cytosol. 2-C-methyl-D-erythritol 4-phosphate cytidylyltransferase (EC 2.7.7.60), encoded by ECDH10B_2915.
- 4-(cytidine 5'-diphospho)-2-C-methyl-D-erythritol + ATP => 2-phospho-4-(cytidine 5'-diphospho)-2-C-methyl-D-erythritol + ADP + H+ in the cytosol. 4-(cytidine 5'-diphospho)-2-C-methyl-D-erythritol kinase (EC 2.7.1.148), encoded by ECDH10B_1261.
- 2-phospho-4-(cytidine 5'-diphospho)-2-C-methyl-D-erythritol => 2-C-methyl-D-erythritol 2,4-cyclodiphosphate + CMP in the cytosol. 2-C-methyl-D-erythritol 2,4-cyclodiphosphate synthase (EC 4.6.1.12), encoded by ECDH10B_2914.
- 2-C-methyl-D-erythritol 2,4-cyclodiphosphate + 2 Flavodoxin reduced + H+ => 2 flavodoxin semi oxidized + 1-hydroxy-2-methyl-2-(E)-butenyl 4-diphosphate + H2O in the cytosol. 2C-methyl-D-erythritol 2,4 cyclodiphosphate dehydratase, encoded by (ECDH10B_3069 and ECDH10B_2681) or (ECDH10B_0749 and ECDH10B_2681).
- 1-hydroxy-2-methyl-2-(E)-butenyl 4-diphosphate + H+ + NADH => Dimethylallyl diphosphate + H2O + NAD+ in the cytosol. 1-hydroxy-2-methyl-2-(E)-butenyl 4-diphosphate reductase (dmpp) (EC 1.17.1.2), encoded by ECDH10B_0030.
- Dimethylallyl diphosphate + Isopentenyl diphosphate => Geranyl diphosphate + Diphosphate in the cytosol. dimethylallyltranstransferase (EC 2.5.1.1), encoded by ECDH10B_0377.
- Geranyl diphosphate + Isopentenyl diphosphate => Farnesyl diphosphate + Diphosphate in the cytosol. geranyltranstransferase (EC 2.5.1.10), encoded by ECDH10B_0377.
- Farnesyl diphosphate + H2O + Protoheme => Heme O + Diphosphate in the cytosol. Heme O synthase (EC 2.5.1.-), encoded by ECDH10B_0384.
- Farnesyl diphosphate + 5 Isopentenyl diphosphate => all-trans-Octaprenyl diphosphate + 5 Diphosphate in the cytosol. Octaprenyl pyrophosphate synthase (EC 2.5.1.90), encoded by ECDH10B_3361.
- 1,4-Dihydroxy-2-naphthoate + H+ + all-trans-Octaprenyl diphosphate => 2-Demethylmenaquinol 8 + CO2 + Diphosphate in the cytosol. 1,4-dihydroxy-2-naphthoate octaprenyltransferase (EC 2.5.1.74), encoded by ECDH10B_4119.
- 2-Demethylmenaquinol 8 + S-Adenosyl-L-methionine => S-Adenosyl-L-homocysteine + H+ + Menaquinol 8 in the cytosol. S-adenosylmethione:2-demthylmenaquinole methyltransferase (menaquinone 8) (EC 2.1.1.163), encoded by ECDH10B_4024.
- 4-Hydroxybenzoate + all-trans-Octaprenyl diphosphate => 3-Octaprenyl-4-hydroxybenzoate + Diphosphate in the cytosol. Hydroxybenzoate octaprenyltransferase (EC 2.5.1.39), encoded by ECDH10B_4229.
- 3-Octaprenyl-4-hydroxybenzoate + H+ => 2-Octaprenylphenol + CO2 in the cytosol. Octaprenyl-hydroxybenzoate decarboxylase (EC 4.1.1.98), encoded by ECDH10B_4032 and ECDH10B_2473.
- 2-Octaprenylphenol + 0.5 O2 => 2-Octaprenyl-6-hydroxyphenol in the cytosol. 2-Octaprenylphenol hydroxylase, encoded by ECDH10B_4026.
- 2-Octaprenyl-6-hydroxyphenol + S-Adenosyl-L-methionine => 2-Octaprenyl-6-methoxyphenol + S-Adenosyl-L-homocysteine + H+ in the cytosol. 2-octaprenyl-6-hydroxyphenol methylase (EC 2.1.1.222), encoded by ECDH10B_2391.
- 2-Octaprenyl-6-methoxyphenol + 0.5 O2 => 2-Octaprenyl-6-methoxy-1,4-benzoquinol in the cytosol. 2-octaprenyl-6-methoxyphenol hydroxylase, encoded by ECDH10B_3081.
- 2-Octaprenyl-6-methoxy-1,4-benzoquinol + S-Adenosyl-L-methionine => 2-Octaprenyl-3-methyl-6-methoxy- 1,4-benzoquinol + S-Adenosyl-L-homocysteine + H+ in the cytosol. 2-Octaprenyl-6-methoxy-benzoquinol methylase (EC 2.1.1.201), encoded by ECDH10B_4024.
- 2-Octaprenyl-3-methyl-6-methoxy- 1,4-benzoquinol + 0.5 O2 => 2-Octaprenyl-3-methyl-5-hydroxy-6-methoxy-1,4-benzoquinol in the cytosol. 2-Octaprenyl-3-methyl-6-methoxy-1,4-benzoquinol hydroxylase, encoded by ECDH10B_0731.
- 2-Octaprenyl-3-methyl-5-hydroxy-6-methoxy-1,4-benzoquinol + S-Adenosyl-L-methionine => S-Adenosyl-L-homocysteine + H+ + Ubiquinol-8 in the cytosol. 3-Dimethylubiquinonol 3-methyltransferase (EC 2.1.1.64), encoded by ECDH10B_2391.
- 2-Octaprenyl-3-methyl-6-methoxy- 1,4-benzoquinol + 2 ATP + 3 H2O + NAD+ => 2-Octaprenyl-3-methyl-5-hydroxy-6-methoxy-1,4-benzoquinol + 2 ADP + 3 H+ + NADH + 2 Phosphate in the cytosol. 2-Octaprenyl-3-methyl-6-methoxy-1,4-benzoquinol hydroxylase (anaerobic), no gene assigned.
- 2-Octaprenyl-6-methoxyphenol + 2 ATP + 3 H2O + NAD+ => 2-Octaprenyl-6-methoxy-1,4-benzoquinol + 2 ADP + 3 H+ + NADH + 2 Phosphate in the cytosol. 2-octaprenyl-6-methoxyphenol hydroxylase (anaerobic), no gene assigned.
- 2-Octaprenylphenol + 2 ATP + 3 H2O + NAD+ => 2-Octaprenyl-6-hydroxyphenol + 2 ADP + 3 H+ + NADH + 2 Phosphate in the cytosol. 2-Octaprenylphenol hydroxylase (anaerobic), no gene assigned.
- Farnesyl diphosphate + 8 Isopentenyl diphosphate => 8 Diphosphate + Undecaprenyl diphosphate in the cytosol. Undecaprenyl diphosphate synthase (EC 2.5.1, 2.5.1.31, 2.5.1.), encoded by ECDH10B_0154.
- Isopentenyl diphosphate <=> Dimethylallyl diphosphate in the cytosol. isopentenyl-diphosphate D-isomerase (EC 5.3.3.2), encoded by ECDH10B_3063.
- 1-hydroxy-2-methyl-2-(E)-butenyl 4-diphosphate + H+ + NADH => H2O + Isopentenyl diphosphate + NAD+ in the cytosol. 1-hydroxy-2-methyl-2-(E)-butenyl 4-diphosphate reductase (ipdp) (EC 1.17.1.2), encoded by ECDH10B_0030.
- 2-C-methyl-D-erythritol 2,4-cyclodiphosphate + NADH => 1-hydroxy-2-methyl-2-(E)-butenyl 4-diphosphate + H2O + NAD+ in the cytosol. 2C methyl D erythritol 2 4 cyclodiphosphate dehydratase, encoded by ECDH10B_2681.
- 1-deoxy-D-xylulose 5-phosphate + NAD+ + O-Phospho-4-hydroxy-L-threonine => CO2 + 2 H2O + H+ + NADH + Pyridoxine 5'-phosphate + Phosphate in the cytosol. Pyridoxine 5'-phosphate synthase, encoded by ECDH10B_0053 and ECDH10B_2732.
- NAD+ + Pyridoxine 5'-phosphate => H+ + NADH + Pyridoxal 5'-phosphate in the cytosol. pyridoxine 5'-phosphate oxidase (anaerboic, no gene assigned.
- D-Alanine + Pyridoxal 5'-phosphate => Pyridoxamine 5'-phosphate + Pyruvate in the cytosol. D-alanine transaminase, encoded by ECDH10B_2718 or ECDH10B_0940.
- H2O + Pyridoxamine 5'-phosphate => Phosphate + Pyridoxamine in the cytosol. hypothetical enyme (EC 3.1.3.74), no gene assigned.
- ATP + Pyridoxamine => ADP + H+ + Pyridoxamine 5'-phosphate in the cytosol. pyridoxamine kinase (EC 2.7.1.35), encoded by ECDH10B_2583.
- H2O + O2 + Pyridoxamine 5'-phosphate => Hydrogen peroxide + Ammonium + Pyridoxal 5'-phosphate in the cytosol. pyridoxamine 5'-phosphate oxidase (EC 1.4.3.5), encoded by ECDH10B_1772.
- L-Alanine + Pyridoxal 5'-phosphate => Pyridoxamine 5'-phosphate + Pyruvate in the cytosol. alanine transaminase, encoded by ECDH10B_0940 or ECDH10B_2718.
- H2O + Pyridoxal 5'-phosphate => Phosphate + Pyridoxal in the cytosol. Pyridoxal 5-phosphate phosphatase (EC 3.1.3.74), encoded by ECDH10B_0402 or ECDH10B_4017 or ECDH10B_0834.
- ATP + Pyridoxal => ADP + H+ + Pyridoxal 5'-phosphate in the cytosol. pyridoxal kinase (EC 2.7.1.35), encoded by ECDH10B_1770 or ECDH10B_2583.
- O2 + Pyridoxine 5'-phosphate => Hydrogen peroxide + Pyridoxal 5'-phosphate in the cytosol. pyridoxine 5'-phosphate oxidase (EC 1.4.3.5), encoded by ECDH10B_1772.
- H2O + Pyridoxine 5'-phosphate => Phosphate + Pyridoxine in the cytosol. Pyridoxine 5-phosphate phosphatase (EC 3.1.3.74), encoded by ECDH10B_0834.
- ATP + Pyridoxine => ADP + H+ + Pyridoxine 5'-phosphate in the cytosol. pyridoxine kinase (EC 2.7.1.35), encoded by ECDH10B_2583.
- ATP + dehydroglycine + 1-deoxy-D-xylulose 5-phosphate + H+ + IscS with bound sulfur + NADPH => 4-Methyl-5-(2-phosphoethyl)-thiazole + AMP + CO2 + 2 H2O + IscS sulfur acceptor protein + NADP+ + Diphosphate in the cytosol. thiazole phosphate synthesis, encoded by ECDH10B_2697 and ECDH10B_4181 and ECDH10B_4178 and ECDH10B_0379 and ECDH10B_4180.
- 2-Methyl-4-amino-5-hydroxymethylpyrimidine diphosphate + 4-Methyl-5-(2-phosphoethyl)-thiazole + H+ => Diphosphate + Thiamin monophosphate in the cytosol. thiamine-phosphate diphosphorylase (EC 2.5.1.3), encoded by ECDH10B_4182.
- ATP + Thiamin monophosphate => ADP + Thiamine diphosphate in the cytosol. thiamine-phosphate kinase (EC 2.7.4.16), encoded by ECDH10B_0373.
- H2O + Thiamine diphosphate => H+ + Phosphate + Thiamin monophosphate in the cytosol. thiamin pyrophosphatase (EC 3.6.1, 3.6.1.-, 3.6.1.15), encoded by ECDH10B_1206.
- ADP + H+ + Thiamine diphosphate => adenosine thiamine triphosphate + Phosphate in the cytosol. ThDP adenylyl transferase (EC 2.7.7), no gene assigned.
- L-Cysteine + IscS sulfur acceptor protein => L-Alanine + IscS with bound sulfur in the cytosol. ISC Cysteine desulfuration, encoded by ECDH10B_2697.
- L-Alanine + Pimeloyl-[acyl-carrier protein] => 8-Amino-7-oxononanoate + acyl carrier protein + CO2 in the cytosol. 8-amino-7-oxononanoate synthase (EC 2.3.1.47), encoded by ECDH10B_0844.
- 8-Amino-7-oxononanoate + S-Adenosyl-L-methionine <=> S-Adenosyl-4-methylthio-2-oxobutanoate + 7,8-Diaminononanoate in the cytosol. adenosylmethionine-8-amino-7-oxononanoate transaminase (EC 2.6.1.62), encoded by ECDH10B_0842.
- ATP + CO2 + 7,8-Diaminononanoate => ADP + Dethiobiotin + 3 H+ + Phosphate in the cytosol. dethiobiotin synthase (EC 6.3.3.3), encoded by ECDH10B_0846.
- [2Fe-2S] iron-sulfur cluster + S-Adenosyl-L-methionine + Dethiobiotin => [2Fe-1S] desulfurated iron-sulfur cluster + Biotin + 5'-Deoxyadenosine + H+ + L-Methionine in the cytosol. Biotin synthase, encoded by ECDH10B_0843.
- [2Fe-1S] desulfurated iron-sulfur cluster + IscS with bound sulfur + IscU scaffold protein => 4 H+ + IscS sulfur acceptor protein + IscU with bound [2Fe-2S] cluster in the cytosol. ISC [2Fe-2S] regeneration, encoded by ECDH10B_2697 and ECDH10B_2696.
- FADH2 + 2 Fe2+ + 2 IscS with bound sulfur + IscU with bound [2Fe-2S] cluster => FAD + 6 H+ + 2 IscS sulfur acceptor protein + IscU with two bound [2Fe-2S] clusters in the cytosol. ISC [2Fe-2S] Synthesis II, encoded by ECDH10B_3998 and ECDH10B_2697 and ECDH10B_2696.
- FADH2 + 2 H+ + IscU with two bound [2Fe-2S] clusters => FAD + IscU with bound [4Fe-4S] cluster in the cytosol. ISC [4Fe-4S] Reduction, encoded by ECDH10B_2696.
- 4 H+ + IscU with bound [4Fe-4S] cluster => [4Fe-4S] iron-sulfur cluster + IscU scaffold protein in the cytosol. ISC [4Fe-4S] Transfer, encoded by ECDH10B_2695 and ECDH10B_2696.
- 2 [4Fe-4S] iron-sulfur cluster + Hydrogen peroxide + 2 H+ => 2 [3Fe-4S] damaged iron-sulfur cluster + 2 Fe3+ + 2 H2O in the cytosol. iron-sulfur cluster damage (peroxide, spontaneous), spontaneous (no gene).
- [3Fe-4S] damaged iron-sulfur cluster + Fe2+ => [4Fe-4S] iron-sulfur cluster in the cytosol. iron-sulfur cluster repair, encoded by ECDH10B_4404.
- 2 [4Fe-4S] iron-sulfur cluster + 2 H+ + 2 Nitric oxide => 2 [3Fe-4S] damaged iron-sulfur cluster + 2 Fe3+ + H2O + Nitrous oxide in the cytosol. iron-sulfur cluster damage (nitrous oxide, spontaneous), spontaneous (no gene).
- FADH2 + 2 Fe3+ => FAD + 2 Fe2+ + 2 H+ in the cytosol. Fe(III) reduction, encoded by ECDH10B_4033.
- Fe2+ + Protoporphyrin => 2 H+ + Protoheme in the cytosol. Ferrochelatase (EC 4.99.1.1), encoded by ECDH10B_0431.
- FADH2 + 2 Fe2+ + 2 IscS with bound sulfur + IscU scaffold protein => FAD + 6 H+ + 2 IscS sulfur acceptor protein + IscU with bound [2Fe-2S] cluster in the cytosol. ISC [2Fe-2S] Synthesis, encoded by ECDH10B_3998 and ECDH10B_2697 and ECDH10B_2696.
- 4 H+ + IscU with bound [2Fe-2S] cluster => [2Fe-2S] iron-sulfur cluster + IscU scaffold protein in the cytosol. ISC [2Fe-2S] Transfer, encoded by ECDH10B_2695 and ECDH10B_2696.
- ATP + FADH2 + 2 Fe2+ + H2O + SufBCD scaffold complex + 2 SufSE with bound sulfur => ADP + FAD + 7 H+ + Phosphate + SufBCD with bound [2Fe-2S] cluster + 2 SufSE sulfur acceptor complex in the cytosol. SUF [2Fe-2S] Synthesis, encoded by ECDH10B_3998 and ECDH10B_1817 and ECDH10B_1816 and ECDH10B_1815 and ECDH10B_1813 and ECDH10B_1814.
- ATP + FADH2 + 2 Fe2+ + H2O + SufBCD with bound [2Fe-2S] cluster + 2 SufSE with bound sulfur => ADP + FAD + 7 H+ + Phosphate + SufBCD with two bound [2Fe-2S] clusters + 2 SufSE sulfur acceptor complex in the cytosol. SUF [2Fe-2S] Synthesis II, encoded by ECDH10B_3998 and ECDH10B_1817 and ECDH10B_1816 and ECDH10B_1815 and ECDH10B_1813 and ECDH10B_1814.
- FADH2 + 2 H+ + SufBCD with two bound [2Fe-2S] clusters => FAD + SufBCD with bound [4Fe-4S] cluster in the cytosol. SUF [4Fe-4S] Reduction, encoded by ECDH10B_1817 and ECDH10B_1816 and ECDH10B_1815.
- 4 H+ + SufBCD with bound [4Fe-4S] cluster => [4Fe-4S] iron-sulfur cluster + SufBCD scaffold complex in the cytosol. SUF [4Fe-4S] Transfer, encoded by ECDH10B_1818 and ECDH10B_1817 and ECDH10B_1816 and ECDH10B_1815.
- [4Fe-4S] iron-sulfur cluster + 2 S-Adenosyl-L-methionine + H+ + NAD+ + octanoate (protein bound) => [2Fe-2S] iron-sulfur cluster + 2 5'-Deoxyadenosine + 2 Fe2+ + lipoate (protein bound) + 2 L-Methionine + NADH in the cytosol. Lipoate synthase, encoded by ECDH10B_0589.
- 5'-Deoxyadenosine + H2O => 5'-deoxyribose + Adenine in the cytosol. 5'-deoxyadenosine nuclosidase, encoded by ECDH10B_0139.
- Fe2+ + sirohydrochlorin => 3 H+ + Siroheme in the cytosol. sirohydrochlorin ferrochelatase (EC 4.99.1.4), encoded by ECDH10B_3544.
- [2Fe-1S] desulfurated iron-sulfur cluster + ATP + H2O + SufBCD scaffold complex + SufSE with bound sulfur => ADP + 5 H+ + Phosphate + SufBCD with bound [2Fe-2S] cluster + SufSE sulfur acceptor complex in the cytosol. SUF [2Fe-2S] regeneration, encoded by ECDH10B_1817 and ECDH10B_1816 and ECDH10B_1815 and ECDH10B_1813 and ECDH10B_1814.
- 4 H+ + SufBCD with bound [2Fe-2S] cluster => [2Fe-2S] iron-sulfur cluster + SufBCD scaffold complex in the cytosol. SUF [2Fe-2S] Transfer, encoded by ECDH10B_1818 and ECDH10B_1817 and ECDH10B_1816 and ECDH10B_1815.
- L-Cysteine + SufSE sulfur acceptor complex => L-Alanine + SufSE with bound sulfur in the cytosol. SUF Cysteine desulfuration, encoded by ECDH10B_1813 and ECDH10B_1814.
- IscS with bound sulfur + MoaD Protein with bound AMP + NADH => AMP + IscS sulfur acceptor protein + MoaD Protein with thiocarboxylate + NAD+ in the cytosol. MoaD sulfuration (nadh, assumed), encoded by ECDH10B_2697 and ECDH10B_0852.
- cyclic pyranopterin monophosphate + Cu2+ + 2 MoaD Protein with thiocarboxylate => 5 H+ + 2 MoaD Protein with carboxylate + molybdopterin in the cytosol. molybdopterin synthase, encoded by ECDH10B_0852 and ECDH10B_0853.
- ATP + H+ + MoaD Protein with carboxylate => MoaD Protein with bound AMP + Diphosphate in the cytosol. molybdopterin synthase sulfurylase, encoded by ECDH10B_0895.
- ATP + H+ + molybdopterin => adenylated molybdopterin + Diphosphate in the cytosol. molybdopterin adenylyltransferase (EC 2.7.7.75), encoded by ECDH10B_0009.
- molybdenum cofactor + adenylated molybdopterin => AMP + bis-molybdenum cofactor + Cu2+ in the cytosol. bis-molybdenum cofactor synthase, encoded by ECDH10B_0896.
- bis-molybdenum cofactor + GTP + H+ => bis-molybdopterin mono-guanine dinucleotide + Diphosphate in the cytosol. bis-molybdopterin guanine dinucleotide synthase (single GDP), encoded by ECDH10B_4046 or (ECDH10B_4046 and ECDH10B_4045).
- bis-molybdopterin mono-guanine dinucleotide + GTP + H+ => bis-molybdopterin guanine dinucleotide + Diphosphate in the cytosol. bis-molybdopterin guanine dinucleotide synthase, encoded by ECDH10B_4046 or (ECDH10B_4046 and ECDH10B_4045).
- adenylated molybdopterin + tungsten binding cofactor => AMP + tungsten bispterin cofactor + Cu2+ in the cytosol. tungsten bispterin cofactor synthase, encoded by ECDH10B_0896.
- tungsten bispterin cofactor + GTP + H+ => tungsten bispterin cofactor mono-guanine dinucleotide + Diphosphate in the cytosol. tungsten bispterin guanine dinucleotide synthase (single GDP), encoded by ECDH10B_4046 or (ECDH10B_4046 and ECDH10B_4045).
- tungsten bispterin cofactor mono-guanine dinucleotide + GTP + H+ => tungsten bispterin cofactor guanine dinucleotide + Diphosphate in the cytosol. tungsten bispterin guanine dinucleotide synthase, encoded by ECDH10B_4046 or (ECDH10B_4046 and ECDH10B_4045).
- 2 H+ + Molybdate + adenylated molybdopterin => AMP + Cu2+ + H2O + molybdenum cofactor in the cytosol. molybdenum cofactor synthase, encoded by ECDH10B_0896.
- CTP + H+ + molybdenum cofactor => molybdopterin cytosine dinucleotide + Diphosphate in the cytosol. molybdopterin cytidine dinucleotide synthase, encoded by ECDH10B_3052.
- GTP + H+ + molybdenum cofactor => molybdopterin guanine dinucleotide + Diphosphate in the cytosol. molybdopterin guanine dinucleotide synthase, encoded by ECDH10B_4046 or (ECDH10B_4046 and ECDH10B_4045).
- 2 H+ + adenylated molybdopterin + tungstate => AMP + Cu2+ + H2O + tungsten binding cofactor in the cytosol. tungsten pterin cofactor synthase, encoded by ECDH10B_0896.
- ATP + L-Cysteine + 1-deoxy-D-xylulose 5-phosphate + L-Tyrosine => 4-Hydroxy-benzyl-alcohol + 4-Methyl-5-(2-phosphoethyl)-thiazole + L-Alanine + AMP + CO2 + H2O + H+ + Diphosphate in the cytosol. thiazole phosphate synthesis, encoded by ECDH10B_2697 and ECDH10B_4181 and (ECDH10B_4178 and ECDH10B_4179) and ECDH10B_0379 and ECDH10B_4180.
- ATP + L-Cysteine + L-Glutamate => ADP + gamma-L-Glutamyl-L-cysteine + H+ + Phosphate in the cytosol. gamma-glutamylcysteine synthetase (EC 6.3.2.2), encoded by ECDH10B_2856.
- ATP + gamma-L-Glutamyl-L-cysteine + Glycine => ADP + Reduced glutathione + H+ + Phosphate in the cytosol. glutathione synthetase (EC 6.3.2.3), encoded by ECDH10B_3122.
- Formaldehyde + Reduced glutathione <=> hydroxymethylglutathione in the cytosol. formaldehyde glutathione ligase (spontaneous) (EC 4.4.1.22), spontaneous (no gene).
- hydroxymethylglutathione + NAD+ <=> S-Formylglutathione + H+ + NADH in the cytosol. formaldehyde dehydrogenase (EC 1.1.1, 1.1.1.284), encoded by ECDH10B_0311.
- S-Formylglutathione + H2O => Formate + Reduced glutathione + H+ in the cytosol. S-Formylglutathione hydralase (EC 3.1.2.12), encoded by ECDH10B_2311 or ECDH10B_0310.
- Oxidized glutathione + H+ + NADPH <=> 2 Reduced glutathione + NADP+ in the cytosol. glutathione oxidoreductase (EC 1.8.1.7), encoded by ECDH10B_3676.
- ATP + L-Glutamate + tRNA (Glu) => AMP + L-Glutamyl-tRNA(Glu) + Diphosphate in the cytosol. Glutamyl-tRNA synthetase (EC 6.1.1, 6.1.1.17, 6.1.1.24), encoded by ECDH10B_2564.
- L-Glutamyl-tRNA(Glu) + H+ + NADPH => L-Glutamate 1-semialdehyde + NADP+ + tRNA (Glu) in the cytosol. glutamyl-tRNA reductase (EC 1.2.1.70), encoded by ECDH10B_1263.
- L-Glutamate 1-semialdehyde <=> 5-Amino-4-oxopentanoate in the cytosol. glutamate-1-semialdehyde aminotransferase (EC 5.4.3.8), encoded by ECDH10B_0134.
- 2 5-Amino-4-oxopentanoate => 2 H2O + H+ + Porphobilinogen in the cytosol. porphobilinogen synthase (EC 4.2.1.24), encoded by ECDH10B_0325.
- H2O + 4 Porphobilinogen => Hydroxymethylbilane + 4 Ammonium in the cytosol. hydroxymethylbilane synthase (EC 2.5.1.61, 4.3.1.8), encoded by ECDH10B_3996.
- Hydroxymethylbilane => H2O + Uroporphyrinogen III in the cytosol. uroporphyrinogen-III synthase (EC 4.2.1.75), encoded by ECDH10B_3995.
- 2 S-Adenosyl-L-methionine + Uroporphyrinogen III => 2 S-Adenosyl-L-homocysteine + dihydrosirohydrochlorin + H+ in the cytosol. uroporphyrinogen methyltransferase (EC 2.1.1.107), encoded by hemX or ECDH10B_3544.
- dihydrosirohydrochlorin + NAD+ => H+ + NADH + sirohydrochlorin in the cytosol. sirohydrochlorin dehydrogenase (NAD) (EC 1.3.1.76), encoded by ECDH10B_3544.
- Co2+ + dihydrosirohydrochlorin => Cobalt-precorrin-2 + 2 H+ in the cytosol. Sirohydrochlorin cobaltochelatase (EC 4.99.1.3), encoded by ECDH10B_3544.
- 4 H+ + Uroporphyrinogen III => 4 CO2 + Coproporphyrinogen III in the cytosol. uroporphyrinogen decarboxylase (uroporphyrinogen III) (EC 4.1.1.37), encoded by ECDH10B_4186.